Metabolic pathways - Nocardia asteroides (part 5 of 9)
KEGG pathway nad01100
Organism: Nocardia asteroides (Prokaryotes > Bacteria > Actinomycetota > Nocardia)
Derived from the reference map by orthology, which does not show that the pathway is active here.

## Menaquinone biosynthesis, chorismate (+ polyprenyl-PP) => menaquinol (module M00116, partly present)
6. 2-Succinylbenzoyl-CoA <=> 1,4-Dihydroxy-2-naphthoyl-CoA. 2-Succinylbenzoyl-CoA <=> 1,4-Dihydroxy-2-naphthoyl-CoA + H2O (R07263, EC 4.1.3.36). Catalysed by naphthoate synthase: menB_1 (NCTC11293_00051).
7. 1,4-Dihydroxy-2-naphthoyl-CoA <=> 1,4-Dihydroxy-2-naphthoate. 1,4-Dihydroxy-2-naphthoyl-CoA + H2O <=> 1,4-Dihydroxy-2-naphthoate + CoA (R07262, EC 3.1.2.28). Catalysed by 1,4-dihydroxy-2-naphthoyl-CoA hydrolase: NCTC11293_04634.
8. 1,4-Dihydroxy-2-naphthoate + all-trans-Polyprenyl diphosphate <=> Demethylmenaquinol. all-trans-Polyprenyl diphosphate + 1,4-Dihydroxy-2-naphthoate <=> Demethylmenaquinol + Diphosphate + CO2 (R10757, EC 2.5.1.74). Catalysed by 1,4-dihydroxy-2-naphthoate polyprenyltransferase: menA (NCTC11293_00058).
9. Demethylmenaquinol <=> Menaquinol. Demethylmenaquinol + S-Adenosyl-L-methionine <=> Menaquinol + S-Adenosyl-L-homocysteine (R09736, EC 2.1.1.163). Catalysed by demethylmenaquinone methyltransferase / 2-methoxy-6-polyprenyl-1,4-benzoquinol methylase: ubiE_1 (NCTC11293_00041), ubiE_3 (NCTC11293_00421).

## Shikimate pathway, phosphoenolpyruvate + erythrose-4P => chorismate (module M00022, partly present)
1. Phosphoenolpyruvate + D-Erythrose 4-phosphate <=> 2-Dehydro-3-deoxy-D-arabino-heptonate 7-phosphate. Phosphoenolpyruvate + D-Erythrose 4-phosphate + H2O <=> 2-Dehydro-3-deoxy-D-arabino-heptonate 7-phosphate + Orthophosphate (R01826, EC 2.5.1.54). Catalysed by 3-deoxy-7-phosphoheptulonate synthase: aroG_1 (NCTC11293_01419), aroG_2 (NCTC11293_02780).
2. 2-Dehydro-3-deoxy-D-arabino-heptonate 7-phosphate <=> 3-Dehydroquinate. 2-Dehydro-3-deoxy-D-arabino-heptonate 7-phosphate <=> 3-Dehydroquinate + Orthophosphate (R03083, EC 4.2.3.4). Catalysed by 3-dehydroquinate synthase: aroB_2 (NCTC11293_04985); shikimate kinase / 3-dehydroquinate synthase: aroK (NCTC11293_04984).
3. 3-Dehydroquinate <=> 3-Dehydroshikimate. 3-Dehydroquinate <=> 3-Dehydroshikimate + H2O (R03084, EC 4.2.1.10). Catalysed by 3-dehydroquinate dehydratase II: aroQ (NCTC11293_00547).
4. 3-Dehydroshikimate <=> Shikimate. Reaction R02413. No gene is listed for this step.
5. Shikimate <=> Shikimate 3-phosphate. ATP + Shikimate <=> ADP + Shikimate 3-phosphate (R02412, EC 2.7.1.71). Catalysed by shikimate kinase / 3-dehydroquinate synthase: aroK.
6. Shikimate 3-phosphate <=> 5-O-(1-Carboxyvinyl)-3-phosphoshikimate. Phosphoenolpyruvate + Shikimate 3-phosphate <=> Orthophosphate + 5-O-(1-Carboxyvinyl)-3-phosphoshikimate (R03460, EC 2.5.1.19). Catalysed by 3-phosphoshikimate 1-carboxyvinyltransferase: aroA (NCTC11293_05871).
7. 5-O-(1-Carboxyvinyl)-3-phosphoshikimate <=> Chorismate. 5-O-(1-Carboxyvinyl)-3-phosphoshikimate <=> Chorismate + Orthophosphate (R01714, EC 4.2.3.5). Catalysed by chorismate synthase: aroC (NCTC11293_04983).

## Tryptophan biosynthesis, chorismate => tryptophan (module M00023, partly present)
1. Chorismate <=> Anthranilate. Chorismate + Ammonia <=> Anthranilate + Pyruvate + H2O (R00985, EC 4.1.3.27). Catalysed by anthranilate synthase component I: trpE (NCTC11293_02941). Alternatively: Chorismate + L-Glutamine <=> Anthranilate + Pyruvate + L-Glutamate (R00986, EC 4.1.3.27). Catalysed by anthranilate synthase component I: trpE.
2. Anthranilate <=> N-(5-Phospho-D-ribosyl)anthranilate. N-(5-Phospho-D-ribosyl)anthranilate + Diphosphate <=> Anthranilate + 5-Phospho-alpha-D-ribose 1-diphosphate (R01073, EC 2.4.2.18). Catalysed by anthranilate phosphoribosyltransferase: trpD (NCTC11293_02773).
3. N-(5-Phospho-D-ribosyl)anthranilate <=> 1-(2-Carboxyphenylamino)-1-deoxy-D-ribulose 5-phosphate (R03509, EC 5.3.1.24). Catalysed by phosphoribosylanthranilate isomerase: trpF_1 (NCTC11293_02620), trpF_2 (NCTC11293_02771); phosphoribosyl isomerase A: priA_1.
4. 1-(2-Carboxyphenylamino)-1-deoxy-D-ribulose 5-phosphate <=> Indoleglycerol phosphate. 1-(2-Carboxyphenylamino)-1-deoxy-D-ribulose 5-phosphate <=> Indoleglycerol phosphate + CO2 + H2O (R03508, EC 4.1.1.48). Catalysed by indole-3-glycerol phosphate synthase: trpC (NCTC11293_02943).
5. Indoleglycerol phosphate <=> L-Tryptophan. L-Serine + Indoleglycerol phosphate <=> L-Tryptophan + D-Glyceraldehyde 3-phosphate + H2O (R02722, EC 4.2.1.20). Catalysed by tryptophan synthase alpha chain: trpA (NCTC11293_02945); tryptophan synthase beta chain: trpB (NCTC11293_02944).

## Riboflavin biosynthesis, plants and bacteria, GTP => riboflavin/FMN/FAD (module M00125, partly present)
1. GTP <=> 2,5-Diamino-6-(5-phospho-D-ribosylamino)pyrimidin-4(3H)-one. GTP + 4 H2O <=> Formate + 2,5-Diamino-6-(5-phospho-D-ribosylamino)pyrimidin-4(3H)-one + 2 Orthophosphate (R00425, EC 3.5.4.25). Catalysed by GTP cyclohydrolase II: ribA (NCTC11293_04040); 3,4-dihydroxy 2-butanone 4-phosphate synthase / GTP cyclohydrolase II: ribBA (NCTC11293_04933).
2. 2,5-Diamino-6-(5-phospho-D-ribosylamino)pyrimidin-4(3H)-one <=> 5-Amino-6-(5'-phosphoribosylamino)uracil. Reaction R03459. No gene is listed for this step.
3. 5-Amino-6-(5'-phosphoribosylamino)uracil <=> 5-Amino-6-(5'-phospho-D-ribitylamino)uracil. Reaction R03458. No gene is listed for this step.
4. 5-Amino-6-(5'-phospho-D-ribitylamino)uracil <=> 5-Amino-6-(1-D-ribitylamino)uracil. Reaction R07280. No gene is listed for this step.
5. New starting compound: D-Ribulose 5-phosphate <=> L-3,4-Dihydroxybutan-2-one 4-phosphate. D-Ribulose 5-phosphate <=> L-3,4-Dihydroxybutan-2-one 4-phosphate + Formate (R07281, EC 4.1.99.12). Catalysed by 3,4-dihydroxy 2-butanone 4-phosphate synthase / GTP cyclohydrolase II: ribBA.
6. 5-Amino-6-(1-D-ribitylamino)uracil + L-3,4-Dihydroxybutan-2-one 4-phosphate <=> 6,7-Dimethyl-8-(D-ribityl)lumazine. 5-Amino-6-(1-D-ribitylamino)uracil + L-3,4-Dihydroxybutan-2-one 4-phosphate <=> 6,7-Dimethyl-8-(D-ribityl)lumazine + 2 H2O + Orthophosphate (R04457, EC 2.5.1.78). Catalysed by 6,7-dimethyl-8-ribityllumazine synthase: ribH2 (NCTC11293_02624), NCTC11293_04731, ribH (NCTC11293_04932).
7. 6,7-Dimethyl-8-(D-ribityl)lumazine <=> Riboflavin. 2 6,7-Dimethyl-8-(D-ribityl)lumazine <=> Riboflavin + 5-Amino-6-(1-D-ribitylamino)uracil (R00066, EC 2.5.1.9). Catalysed by riboflavin synthase: ribE (NCTC11293_04934).
8. Riboflavin <=> FMN. ATP + Riboflavin <=> ADP + FMN (R00549, EC 2.7.1.26). Catalysed by riboflavin kinase / FMN adenylyltransferase: ribF (NCTC11293_05242).
9. FMN <=> FAD. ATP + FMN <=> Diphosphate + FAD (R00161, EC 2.7.7.2). Catalysed by riboflavin kinase / FMN adenylyltransferase: ribF.

## De novo pyrimidine biosynthesis, glutamine (+ PRPP) => UMP (module M00051, partly present)
1. L-Glutamine <=> Carbamoyl phosphate. 2 ATP + L-Glutamine + HCO3- + H2O <=> 2 ADP + Orthophosphate + L-Glutamate + Carbamoyl phosphate (R00575, EC 6.3.5.5). Catalysed by carbamoyl-phosphate synthase small subunit: carA (NCTC11293_04961).
2. Carbamoyl phosphate <=> N-Carbamoyl-L-aspartate. Carbamoyl phosphate + L-Aspartate <=> Orthophosphate + N-Carbamoyl-L-aspartate (R01397, EC 2.1.3.2). Catalysed by aspartate carbamoyltransferase catalytic subunit: pyrB (NCTC11293_04964).
3. N-Carbamoyl-L-aspartate <=> (S)-Dihydroorotate. (S)-Dihydroorotate + H2O <=> N-Carbamoyl-L-aspartate (R01993, EC 3.5.2.3). Catalysed by dihydroorotase: pyrC_2 (NCTC11293_04963).
4. (S)-Dihydroorotate <=> Orotate. (S)-Dihydroorotate + Quinone <=> Orotate + Hydroquinone (R01868, EC 1.3.5.2). Catalysed by dihydroorotate dehydrogenase: pyrD (NCTC11293_04037).
5. Orotate + 5-Phospho-alpha-D-ribose 1-diphosphate <=> Orotidine 5'-phosphate. Orotidine 5'-phosphate + Diphosphate <=> Orotate + 5-Phospho-alpha-D-ribose 1-diphosphate (R01870, EC 2.4.2.10). Catalysed by orotate phosphoribosyltransferase: pyrE (NCTC11293_00383).
6. Orotidine 5'-phosphate <=> UMP. Orotidine 5'-phosphate <=> UMP + CO2 (R00965, EC 4.1.1.23). Catalysed by orotidine-5'-phosphate decarboxylase: NCTC11293_04959.

## F420 biosynthesis, archaea (module M00378, partly present)
1. 5-Amino-6-(1-D-ribitylamino)uracil <=> 5-Amino-5-(4-hydroxybenzyl)-6-(D-ribitylimino)-5,6-dihydrouracil. 5-Amino-6-(1-D-ribitylamino)uracil + L-Tyrosine + S-Adenosyl-L-methionine <=> 5-Amino-5-(4-hydroxybenzyl)-6-(D-ribitylimino)-5,6-dihydrouracil + Iminoglycine + L-Methionine + 5'-Deoxyadenosine (R12161, EC 2.5.1.147). Catalysed by FO synthase: NCTC11293_06076.
2. 5-Amino-5-(4-hydroxybenzyl)-6-(D-ribitylimino)-5,6-dihydrouracil <=> 7,8-Didemethyl-8-hydroxy-5-deazariboflavin. 5-Amino-5-(4-hydroxybenzyl)-6-(D-ribitylimino)-5,6-dihydrouracil + S-Adenosyl-L-methionine <=> 7,8-Didemethyl-8-hydroxy-5-deazariboflavin + Ammonia + L-Methionine + 5'-Deoxyadenosine (R12162, EC 4.3.1.32). Catalysed by FO synthase: NCTC11293_06076.
3. New starting compound: (2S)-2-Phospholactate <=> (2S)-Lactyl-2-diphospho-5'-guanosine. (2S)-2-Phospholactate + GTP <=> (2S)-Lactyl-2-diphospho-5'-guanosine + Diphosphate (R09397, EC 2.7.7.68). Catalysed by 2-phospho-L-lactate/phosphoenolpyruvate guanylyltransferase: cofC (NCTC11293_05426).
4. (2S)-Lactyl-2-diphospho-5'-guanosine + 7,8-Didemethyl-8-hydroxy-5-deazariboflavin <=> Coenzyme F420-0. 7,8-Didemethyl-8-hydroxy-5-deazariboflavin + (2S)-Lactyl-2-diphospho-5'-guanosine <=> Coenzyme F420-0 + GMP (R09398, EC 2.7.8.28). Catalysed by LPPG:FO 2-phospho-L-lactate transferase: NCTC11293_05925.
5. Coenzyme F420-0 <=> Coenzyme F420-1. Coenzyme F420-0 + GTP + L-Glutamate <=> Coenzyme F420-1 + GDP + Orthophosphate (R09399, EC 6.3.2.31). Catalysed by dehydro coenzyme F420 reductase / coenzyme F420-0:L-glutamate ligase / coenzyme F420-1:gamma-L-glutamate ligase: NCTC11293_05924.
6. Coenzyme F420-1 <=> Coenzyme F420. Coenzyme F420-1 + GTP + L-Glutamate <=> Coenzyme F420 + GDP + Orthophosphate (R09400, EC 6.3.2.34). Catalysed by dehydro coenzyme F420 reductase / coenzyme F420-0:L-glutamate ligase / coenzyme F420-1:gamma-L-glutamate ligase: NCTC11293_05924.

## Mycolic acid biosynthesis, meromycolic acid + alpha-carboxyacyl-CoA + trehalose => TMM => TDM/mAGP/GMM (module M00887, partly present)
1. Very-long-chain acyl-CoA <=> Very-long-chain alpha-carboxyacyl-CoA. ATP + Very-long-chain acyl-CoA + HCO3- <=> ADP + Orthophosphate + Very-long-chain alpha-carboxyacyl-CoA (R13256, EC 6.4.1.-). Catalysed by acetyl-CoA/propionyl-CoA/long-chain acyl-CoA carboxylase, biotin carboxylase, biotin carboxyl carrier protein: accA1_2; long-chain acyl-CoA carboxylase carboxyl transferase subunit: accD5_2 (NCTC11293_00926); propionyl-CoA/long-chain acyl-CoA carboxylase carboxyl transferase subunit: accD5_3.
2. New starting compound: Meromycolic acid <=> Meromycoloyl-[acp Pks13]. ATP + Meromycolic acid + Acyl-carrier protein <=> AMP + Diphosphate + Meromycoloyl-[acp Pks13] (R13274, EC 6.2.1.-). Catalysed by fatty acyl-AMP ligase FadD32: NCTC11293_00924, NCTC11293_02032.
3. Meromycoloyl-[acp Pks13] + Very-long-chain alpha-carboxyacyl-CoA + alpha,alpha-Trehalose <=> Trehalose mycolic-beta-ketoester. Meromycoloyl-[acp] + Very-long-chain alpha-carboxyacyl-CoA + alpha,alpha-Trehalose <=> Trehalose mycolic-beta-ketoester + CoA + CO2 + Acyl-carrier protein (R13275). Catalysed by polyketide synthase 13: ppsA_1 (NCTC11293_00925).
4. Trehalose mycolic-beta-ketoester <=> Trehalose monomycolate. Trehalose monomycolate + NADP+ <=> Trehalose mycolic-beta-ketoester + NADPH + H+ (R13276). Catalysed by mycolic acid reductase: ydfG_1 (NCTC11293_02162).
5. Trehalose monomycolate <=> Trehalose dimycolate. 2 Trehalose monomycolate <=> alpha,alpha-Trehalose + Trehalose dimycolate (R13277, EC 2.3.1.122). Catalysed by diacylglycerol O-acyltransferase / trehalose O-mycolyltransferase / mycolyltransferase Ag85: fbpB_2 (NCTC11293_00123), fbpC_1 (NCTC11293_00179), fbpA_1 (NCTC11293_00507), fbpB_3 (NCTC11293_00587), fbpA_2 (NCTC11293_00621), fbpC_2 (NCTC11293_00917), fbpC_3 (NCTC11293_00918), fbpC_4 (NCTC11293_00919), fbpA_3 (NCTC11293_01532), fbpC_6 (NCTC11293_02746), fbpA_5 (NCTC11293_03183), fbpA_6 (NCTC11293_03747), fbpB_6 (NCTC11293_03828), fbpC_7 (NCTC11293_04269), fbpB_7 (NCTC11293_04642), fbpC_8 (NCTC11293_05669), fbpA_7 (NCTC11293_06301).
6. From the product of step 4: Trehalose monomycolate <=> mAGP. Trehalose monomycolate + AGP <=> alpha,alpha-Trehalose + mAGP (R13278, EC 2.3.1.-). Catalysed by diacylglycerol O-acyltransferase / trehalose O-mycolyltransferase / mycolyltransferase Ag85: fbpB_2, fbpC_1, fbpA_1, fbpB_3, fbpA_2, fbpC_2, fbpC_3, fbpC_4, fbpA_3, fbpC_6, fbpA_5, fbpA_6, fbpB_6, fbpC_7, fbpB_7, fbpC_8, fbpA_7.
7. From the product of step 4: Trehalose monomycolate + D-Glucose <=> Glucose monomycolate. Trehalose monomycolate + D-Glucose <=> alpha,alpha-Trehalose + Glucose monomycolate (R13280, EC 2.3.1.-). Catalysed by diacylglycerol O-acyltransferase / trehalose O-mycolyltransferase / mycolyltransferase Ag85: fbpB_2, fbpC_1, fbpA_1, fbpB_3, fbpA_2, fbpC_2, fbpC_3, fbpC_4, fbpA_3, fbpC_6, fbpA_5, fbpA_6, fbpB_6, fbpC_7, fbpB_7, fbpC_8, fbpA_7.

## Trans-cinnamate degradation, trans-cinnamate => acetyl-CoA (module M00545, partly present)
1. trans-Cinnamate <=> cis-3-(3-Carboxyethenyl)-3,5-cyclohexadiene-1,2-diol. trans-Cinnamate + Oxygen + NADH + H+ <=> cis-3-(3-Carboxyethenyl)-3,5-cyclohexadiene-1,2-diol + NAD+ (R06783, EC 1.14.12.19). Catalysed by 3-phenylpropionate/trans-cinnamate dioxygenase ferredoxin reductase component: andAa (NCTC11293_02304), bedA (NCTC11293_03695), camA (NCTC11293_04710).
2. cis-3-(3-Carboxyethenyl)-3,5-cyclohexadiene-1,2-diol <=> trans-2,3-Dihydroxycinnamate. Reaction R06785. No gene is listed for this step.
3. From the substrate of step 1: trans-Cinnamate <=> trans-3-Hydroxycinnamate. Reaction R06781. No gene is listed for this step.
4. trans-3-Hydroxycinnamate <=> trans-2,3-Dihydroxycinnamate. trans-3-Hydroxycinnamate + Oxygen + NADH + H+ <=> trans-2,3-Dihydroxycinnamate + H2O + NAD+ (R06787, EC 1.14.13.127). Catalysed by 3-(3-hydroxy-phenyl)propionate hydroxylase: mhpA (NCTC11293_04254).
5. trans-2,3-Dihydroxycinnamate <=> 2-Hydroxy-6-ketononatrienedioate. Reaction R06788. No gene is listed for this step.
6. 2-Hydroxy-6-ketononatrienedioate <=> 2-Hydroxy-2,4-pentadienoate. Reaction R06789. No gene is listed for this step.
7. 2-Hydroxy-2,4-pentadienoate <=> 4-Hydroxy-2-oxopentanoate. 2-Hydroxy-2,4-pentadienoate + H2O <=> 4-Hydroxy-2-oxopentanoate (R02601, EC 4.2.1.80). Catalysed by 2-keto-4-pentenoate hydratase: mhpD_1 (NCTC11293_01235), mhpD_2 (NCTC11293_04253), mhpD_3 (NCTC11293_04413).
8. 4-Hydroxy-2-oxopentanoate <=> Acetaldehyde. Acetaldehyde + Pyruvate <=> 4-Hydroxy-2-oxopentanoate (R00750, EC 4.1.3.39). Catalysed by 4-hydroxy 2-oxovalerate aldolase: mhpE_1 (NCTC11293_01237), mhpE_2 (NCTC11293_04251), mhpE_3 (NCTC11293_04415).
9. Acetaldehyde <=> Acetyl-CoA. Acetaldehyde + CoA + NAD+ <=> Acetyl-CoA + NADH + H+ (R00228, EC 1.2.1.10). Catalysed by acetaldehyde dehydrogenase: bphJ_1 (NCTC11293_01236), mhpF (NCTC11293_04252), bphJ_2 (NCTC11293_04414).

## Trehalose biosynthesis, D-glucose-1P => trehalose (module M00565, partly present)
1. D-Glucose 1-phosphate <=> ADP-glucose. Reaction R00948 (glgC_2), as in step 3 of module M00854.
2. ADP-glucose <=> Amylose. Reaction R02421. No gene is listed for this step.
3. Amylose <=> Starch. Reaction R02110 (glgB, NCTC11293_05562), as in step 5 of module M00854.
4. Starch <=> Maltodextrin. Starch + n H2O <=> (n+1) Maltodextrin (R11261, EC 3.2.1.68). Catalysed by isoamylase: glgX (NCTC11293_02868).
5. Maltodextrin <=> 1-alpha-D-[(1->4)-alpha-D-Glucosyl](n-1)-alpha-D-glucopyranoside (R01824, EC 5.4.99.15). Catalysed by (1->4)-alpha-D-glucan 1-alpha-D-glucosylmutase: treY (NCTC11293_02867).
6. 1-alpha-D-[(1->4)-alpha-D-Glucosyl](n-1)-alpha-D-glucopyranoside <=> alpha,alpha-Trehalose. 1-alpha-D-[(1->4)-alpha-D-Glucosyl](n-1)-alpha-D-glucopyranoside + H2O <=> alpha,alpha-Trehalose + Maltodextrin (R11256, EC 3.2.1.141). Catalysed by maltooligosyltrehalose trehalohydrolase: treZ (NCTC11293_02859).

## Tyrosine degradation, tyrosine => homogentisate (module M00044, partly present)
1. L-Tyrosine <=> 3-(4-Hydroxyphenyl)pyruvate. L-Tyrosine + 2-Oxoglutarate <=> 3-(4-Hydroxyphenyl)pyruvate + L-Glutamate (R00734, EC 2.6.1.9). Catalysed by histidinol-phosphate aminotransferase: pat_1, hisC_1, pat_2, hisC_2, hisC_3.
2. 3-(4-Hydroxyphenyl)pyruvate <=> Homogentisate. 3-(4-Hydroxyphenyl)pyruvate + Oxygen <=> Homogentisate + CO2 (R02521, EC 1.13.11.27). Catalysed by 4-hydroxyphenylpyruvate dioxygenase: hpd (NCTC11293_06462).
3. Homogentisate <=> 4-Maleylacetoacetate. Homogentisate + Oxygen <=> 4-Maleylacetoacetate (R02519, EC 1.13.11.5). Catalysed by homogentisate 1,2-dioxygenase: NCTC11293_00278.
4. 4-Maleylacetoacetate <=> 4-Fumarylacetoacetate. Reaction R03181. No gene is listed for this step.
5. 4-Fumarylacetoacetate <=> Acetoacetate + Fumarate. Acetoacetate + Fumarate <=> 4-Fumarylacetoacetate + H2O (R01364, EC 3.7.1.2). Catalysed by fumarylacetoacetase: NCTC11293_00279.

## Semi-phosphorylative Entner-Doudoroff pathway, gluconate => glycerate-3P (module M00308, partly present)
1. D-Gluconic acid <=> 2-Dehydro-3-deoxy-D-gluconate. Reaction R01538. No gene is listed for this step.
2. 2-Dehydro-3-deoxy-D-gluconate <=> 2-Dehydro-3-deoxy-6-phospho-D-gluconate. ATP + 2-Dehydro-3-deoxy-D-gluconate <=> ADP + 2-Dehydro-3-deoxy-6-phospho-D-gluconate (R01541, EC 2.7.1.45). Catalysed by 2-dehydro-3-deoxygluconokinase: iolC (NCTC11293_03043).
3. 2-Dehydro-3-deoxy-6-phospho-D-gluconate <=> D-Glyceraldehyde 3-phosphate + Pyruvate (R05605, EC 4.1.2.14). Catalysed by 2-dehydro-3-deoxyphosphogluconate aldolase / (4S)-4-hydroxy-2-oxoglutarate aldolase: eda (NCTC11293_03046).
4. D-Glyceraldehyde 3-phosphate <=> 3-Phospho-D-glyceroyl phosphate. Reaction R01061 (gapA, gap), as in step 3 of module M00165.
5. 3-Phospho-D-glyceroyl phosphate <=> 3-Phospho-D-glycerate. Reaction R01512 (pgk), as in step 2 of module M00165.

## Molybdenum cofactor biosynthesis, GTP => molybdenum cofactor (module M00880, partly present)
1. GTP <=> (8S)-3',8-Cyclo-7,8-dihydroguanosine 5'-triphosphate. GTP + S-Adenosyl-L-methionine + Reduced acceptor <=> (8S)-3',8-Cyclo-7,8-dihydroguanosine 5'-triphosphate + 5'-Deoxyadenosine + L-Methionine + Acceptor (R09394, EC 4.1.99.22). Catalysed by GTP 3',8-cyclase: moaA_1 (NCTC11293_05621).
2. (8S)-3',8-Cyclo-7,8-dihydroguanosine 5'-triphosphate <=> Precursor Z. (8S)-3',8-Cyclo-7,8-dihydroguanosine 5'-triphosphate + H2O <=> Precursor Z + Diphosphate (R11372, EC 4.6.1.17). Catalysed by cyclic pyranopterin monophosphate synthase: moaC (NCTC11293_05623).
3. Precursor Z <=> Molybdopterin. Precursor Z + 2 Thiocarboxy-[sulfur-carrier protein] <=> Molybdopterin + 2 Sulfur-carrier protein (R09395, EC 2.8.1.12). Catalysed by molybdopterin synthase catalytic subunit: moaE1 (NCTC11293_05624).
4. Molybdopterin <=> Adenylated molybdopterin. Reaction R09726. No gene is listed for this step.
5. Adenylated molybdopterin <=> Molybdoenzyme molybdenum cofactor. Adenylated molybdopterin + Molybdate <=> Molybdoenzyme molybdenum cofactor + AMP + H2O (R09735, EC 2.10.1.1). Catalysed by molybdopterin molybdotransferase: moeA_1 (NCTC11293_04834), moeA_2 (NCTC11293_05622), moeA_4 (NCTC11293_06330).

## Ergothioneine biosynthesis, bacteria, histidine => ergothioneine (module M01062, partly present)
1. L-Glutamate + L-Cysteine <=> gamma-L-Glutamyl-L-cysteine. ATP + L-Glutamate + L-Cysteine <=> ADP + Orthophosphate + gamma-L-Glutamyl-L-cysteine (R00894, EC 6.3.2.2). Catalysed by glutamate---cysteine ligase: gshA (NCTC11293_06261); glutamate---cysteine ligase / carboxylate-amine ligase: ybdK_1 (NCTC11293_00271), ybdK_2 (NCTC11293_03233).
2. New starting compound: L-Histidine <=> Hercynine. L-Histidine + 3 S-Adenosyl-L-methionine + H+ <=> Hercynine + 3 S-Adenosyl-L-homocysteine (R01169, EC 2.1.1.44). Catalysed by L-histidine Nalpha-methyltransferase: egtD (NCTC11293_06258).
3. gamma-L-Glutamyl-L-cysteine + Hercynine <=> gamma-L-Glutamyl-S-(hercyn-2-yl)-L-cysteine S-oxide. Hercynine + gamma-L-Glutamyl-L-cysteine + Oxygen <=> gamma-L-Glutamyl-S-(hercyn-2-yl)-L-cysteine S-oxide + H2O (R11013, EC 1.14.99.50). Catalysed by gamma-glutamyl hercynylcysteine S-oxide synthase: egtB (NCTC11293_06260).
4. gamma-L-Glutamyl-S-(hercyn-2-yl)-L-cysteine S-oxide <=> S-(Hercyn-2-yl)-L-cysteine S-oxide. gamma-L-Glutamyl-S-(hercyn-2-yl)-L-cysteine S-oxide + H2O <=> S-(Hercyn-2-yl)-L-cysteine S-oxide + L-Glutamate (R11021, EC 3.5.1.118). Catalysed by gamma-glutamyl hercynylcysteine S-oxide hydrolase: egtC_2 (NCTC11293_06259).
5. S-(Hercyn-2-yl)-L-cysteine S-oxide <=> Ergothioneine. Reaction R11023. No gene is listed for this step.

## Phenylalanine biosynthesis, chorismate => phenylpyruvate => phenylalanine (module M00024, partly present)
1. Chorismate <=> Prephenate (R01715, EC 5.4.99.5). Catalysed by chorismate mutase: NCTC11293_06370.
2. Prephenate <=> Phenylpyruvate. Prephenate <=> Phenylpyruvate + H2O + CO2 (R01373, EC 4.2.1.51). Catalysed by prephenate dehydratase: pheA (NCTC11293_00851).
3. Phenylpyruvate <=> L-Phenylalanine. L-Phenylalanine + 2-Oxoglutarate <=> Phenylpyruvate + L-Glutamate (R00694, EC 2.6.1.9). Catalysed by histidinol-phosphate aminotransferase: pat_1, hisC_1, pat_2, hisC_2, hisC_3.

## GABA (gamma-Aminobutyrate) shunt (module M00027, partly present)
1. L-Glutamate <=> 4-Aminobutanoate. L-Glutamate <=> 4-Aminobutanoate + CO2 (R00261, EC 4.1.1.15). Catalysed by glutamate decarboxylase: gadB.
2. 4-Aminobutanoate <=> Succinate semialdehyde. Reaction R01648 or R10178. No gene is listed for this step.
3. Succinate semialdehyde <=> Succinate. Succinate semialdehyde + NAD+ + H2O <=> Succinate + NADH + H+ (R00713, EC 1.2.1.16). Catalysed by succinate-semialdehyde dehydrogenase / glutarate-semialdehyde dehydrogenase: gabD2_1 (NCTC11293_00228), gabD_1 (NCTC11293_01534), gabD2_3 (NCTC11293_04558), gabD_4 (NCTC11293_06371). Alternatively: Succinate semialdehyde + NADP+ + H2O <=> Succinate + NADPH + H+ (R00714, EC 1.2.1.16, 1.2.1.79). Catalysed by succinate-semialdehyde dehydrogenase / glutarate-semialdehyde dehydrogenase: gabD2_1, gabD_1, gabD2_3, gabD_4.

## C1-unit interconversion, prokaryotes (module M00140, partly present)
1. Tetrahydrofolate <=> 5,10-Methylenetetrahydrofolate. 5,10-Methylenetetrahydrofolate + Glycine + H2O <=> Tetrahydrofolate + L-Serine (R00945, EC 2.1.2.1). Catalysed by glycine hydroxymethyltransferase: glyA1 (NCTC11293_06151).
2. 5,10-Methylenetetrahydrofolate <=> 5,10-Methenyltetrahydrofolate. 5,10-Methylenetetrahydrofolate + NADP+ <=> 5,10-Methenyltetrahydrofolate + NADPH (R01220, EC 1.5.1.5). Catalysed by methylenetetrahydrofolate dehydrogenase (NADP+) / methenyltetrahydrofolate cyclohydrolase: folD (NCTC11293_04554).
3. 5,10-Methenyltetrahydrofolate <=> 10-Formyltetrahydrofolate. 5,10-Methenyltetrahydrofolate + H2O <=> 10-Formyltetrahydrofolate + H+ (R01655, EC 3.5.4.9). Catalysed by methylenetetrahydrofolate dehydrogenase (NADP+) / methenyltetrahydrofolate cyclohydrolase: folD; methenyltetrahydrofolate cyclohydrolase: fchA (NCTC11293_04549).
4. 10-Formyltetrahydrofolate <=> Tetrahydrofolate. Reaction R00943. No gene is listed for this step.

## Isoleucine biosynthesis, pyruvate => 2-oxobutanoate (module M00535, partly present)
1. Pyruvate <=> (R)-2-Methylmalate. Reaction R07399. No gene is listed for this step.
2. (R)-2-Methylmalate <=> 2-Methylmaleate. (R)-2-Methylmalate <=> 2-Methylmaleate + H2O (R03896, EC 4.2.1.35). Catalysed by 3-isopropylmalate/(R)-2-methylmalate dehydratase large subunit: leuC; 3-isopropylmalate/(R)-2-methylmalate dehydratase small subunit: leuD.
3. 2-Methylmaleate <=> D-erythro-3-Methylmalate. 2-Methylmaleate + H2O <=> D-erythro-3-Methylmalate (R03898, EC 4.2.1.35). Catalysed by 3-isopropylmalate/(R)-2-methylmalate dehydratase large subunit: leuC; 3-isopropylmalate/(R)-2-methylmalate dehydratase small subunit: leuD.
4. D-erythro-3-Methylmalate <=> 2-Oxobutanoate. 2-Oxobutanoate + CO2 + NADH + H+ <=> D-erythro-3-Methylmalate + NAD+ (R00994, EC 1.1.1.85). Catalysed by 3-isopropylmalate dehydrogenase: leuB_1, leuB_2.

## Galactose degradation, Leloir pathway, galactose => alpha-D-glucose-1P (module M00632, partly present)
1. D-Galactose <=> alpha-D-Galactose (R10619, EC 5.1.3.3). Catalysed by aldose 1-epimerase: NCTC11293_03071.
2. alpha-D-Galactose <=> alpha-D-Galactose 1-phosphate. ATP + alpha-D-Galactose <=> ADP + alpha-D-Galactose 1-phosphate (R01092, EC 2.7.1.6). Catalysed by galactokinase: galK_2 (NCTC11293_05742).
3. alpha-D-Galactose 1-phosphate + UDP-glucose <=> UDP-alpha-D-galactose + D-Glucose 1-phosphate. Reaction R00955. No gene is listed for this step.
4. UDP-alpha-D-galactose <=> UDP-glucose. Reaction R00291 (galE_1, galE_5), as in step 1 of module M01004.

## Polyamine biosynthesis, arginine => agmatine => putrescine => spermidine (module M00133, partly present)
1. L-Arginine <=> Agmatine. L-Arginine <=> Agmatine + CO2 (R00566, EC 4.1.1.19). Catalysed by arginine decarboxylase: speA (NCTC11293_03223).
2. Agmatine <=> Putrescine. Reaction R01157. No gene is listed for this step.
3. New starting compound: S-Adenosyl-L-methionine <=> S-Adenosylmethioninamine. Reaction R00178. No gene is listed for this step.
4. S-Adenosylmethioninamine + Putrescine <=> Spermidine. S-Adenosylmethioninamine + Putrescine <=> 5'-Methylthioadenosine + Spermidine (R01920, EC 2.5.1.16). Catalysed by spermidine synthase: speE_1 (NCTC11293_04335), speE_2 (NCTC11293_05156).

## GABA biosynthesis, eukaryotes, putrescine => GABA (module M00135, partly present)
1. Putrescine <=> N-Acetylputrescine. Reaction R01156. No gene is listed for this step.
2. N-Acetylputrescine <=> N4-Acetylaminobutanal. N-Acetylputrescine + H2O + Oxygen <=> N4-Acetylaminobutanal + Ammonia + Hydrogen peroxide (R04025, EC 1.4.3.4). Catalysed by monoamine oxidase: puo_1 (NCTC11293_03279), puo_2 (NCTC11293_03281).
3. N4-Acetylaminobutanal <=> 4-Acetamidobutanoate. N4-Acetylaminobutanal + NAD+ + H2O <=> 4-Acetamidobutanoate + NADH + H+ (R05050, EC 1.2.1.3). Catalysed by aldehyde dehydrogenase (NAD+): NCTC11293_00527, NCTC11293_04149, NCTC11293_06310.
4. 4-Acetamidobutanoate <=> 4-Aminobutanoate. Reaction R01987. No gene is listed for this step.

## Glycogen degradation, glycogen => glucose-6P (module M00855, partly present)
1. Starch <=> D-Glucose 1-phosphate. Starch + Orthophosphate <=> Amylose + D-Glucose 1-phosphate (R02111, EC 2.4.1.1). Catalysed by glycogen phosphorylase: NCTC11293_01971.
2. D-Glucose 1-phosphate <=> D-Glucose 6-phosphate (R08639, EC 5.4.2.2). Catalysed by phosphoglucomutase: pgm.

## Further reactions
  (25R)-3alpha,7alpha,12alpha-Trihydroxy-5beta-cholestan-26-oyl-CoA <=> (25S)-3alpha,7alpha,12alpha-Trihydroxy-5beta-cholestan-26-oyl-CoA (R08734, EC 5.1.99.4). Catalysed by alpha-methylacyl-CoA racemase: frc_1 (NCTC11293_00355).
  (25R)-3alpha,7alpha-Dihydroxy-5beta-cholestanoyl-CoA <=> (25S)-3alpha,7alpha-Dihydroxy-5beta-cholestanoyl-CoA (R08739, EC 5.1.99.4). Catalysed by alpha-methylacyl-CoA racemase: frc_1.
  Obtusifoliol <=> 4alpha-Methyl-5alpha-ergosta-8,14,24(28)-trien-3beta-ol. Obtusifoliol + 3 [Reduced NADPH---hemoprotein reductase] + 3 Oxygen <=> 4alpha-Methyl-5alpha-ergosta-8,14,24(28)-trien-3beta-ol + Formate + 3 [Oxidized NADPH---hemoprotein reductase] + 4 H2O (R05731, EC 1.14.14.154). Catalysed by sterol 14alpha-demethylase: NCTC11293_04154.
  3-Hydroxypropionyl-CoA <=> Propenoyl-CoA. 3-Hydroxypropionyl-CoA <=> Propenoyl-CoA + H2O (R03045, EC 4.2.1.17). Catalysed by enoyl-CoA hydratase: echA8_4, echA8_6, NCTC11293_05574; 3-hydroxyacyl-CoA dehydrogenase / enoyl-CoA hydratase / 3-hydroxybutyryl-CoA epimerase: fadB_1, fadJ.
  Propenoyl-CoA <=> Propanoyl-CoA. Propanoyl-CoA + NADP+ <=> Propenoyl-CoA + NADPH + H+ (R00919, EC 1.3.1.-). Catalysed by acrylyl-CoA reductase (NADPH): yhdH (NCTC11293_00680).
  Lanosterol <=> 4,4-Dimethyl-5alpha-cholesta-8,14,24-trien-3beta-ol. Lanosterol + 3 [Reduced NADPH---hemoprotein reductase] + 3 Oxygen <=> 4,4-Dimethyl-5alpha-cholesta-8,14,24-trien-3beta-ol + Formate + 3 [Oxidized NADPH---hemoprotein reductase] + 4 H2O (R05640, EC 1.14.14.154). Catalysed by sterol 14alpha-demethylase: NCTC11293_04154.
  Malonyl-CoA <=> 3,5,7,9,11,13,15-Heptaoxo-hexadecanoyl-[acp]. 8 Malonyl-CoA + Acyl-carrier protein <=> 3,5,7,9,11,13,15-Heptaoxo-hexadecanoyl-[acp] + 8 CO2 + 8 CoA (R09258, EC 2.3.1.-). Catalysed by minimal PKS acyl carrier protein: NCTC11293_03460.
  3,5,7,9,11,13,15-Heptaoxo-hexadecanoyl-[acp] <=> 7,9,12-Octaketide intermediate 1 (R09259). Catalysed by minimal PKS acyl carrier protein: NCTC11293_03460.
  Malonamoyl-[acyl-carrier protein] + Malonyl-CoA <=> 18-Carbamoyl-3,5,7,9,11,13,15,17-octaoxooctadecanoyl-[acp]. Malonamoyl-[acyl-carrier protein] + 8 Malonyl-CoA <=> 18-Carbamoyl-3,5,7,9,11,13,15,17-octaoxooctadecanoyl-[acp] + 8 CO2 + 8 CoA (R11516, EC 2.3.1.260). Catalysed by minimal PKS acyl carrier protein: NCTC11293_03460.
  Malonyl-CoA <=> 3,5,7,9,11,13,15,17,19-Nonaoxo-eicosanoyl-[acp]. 10 Malonyl-CoA + Acyl-carrier protein <=> 3,5,7,9,11,13,15,17,19-Nonaoxo-eicosanoyl-[acp] + 10 CO2 + 10 CoA (R06643, EC 2.3.1.235, 2.3.1.-). Catalysed by minimal PKS acyl carrier protein: NCTC11293_03460.
  2-Hydroxymuconate <=> gamma-Oxalocrotonate (R03966, EC 5.3.2.6). Catalysed by 4-oxalocrotonate tautomerase: NCTC11293_05158.
  2-Hydroxy-5-methyl-cis,cis-muconate <=> 2-Oxo-5-methyl-cis-muconate (R05389, EC 5.3.2.6). Catalysed by 4-oxalocrotonate tautomerase: NCTC11293_05158.
  OPC8-CoA <=> trans-2-Enoyl-OPC8-CoA. OPC8-CoA + FAD <=> trans-2-Enoyl-OPC8-CoA + FADH2 (R07888, EC 1.3.3.6). Catalysed by acyl-CoA oxidase: NCTC11293_03719.
  3-Oxo-OPC8-CoA <=> OPC6-CoA. OPC6-CoA + Acetyl-CoA <=> CoA + 3-Oxo-OPC8-CoA (R07891, EC 2.3.1.16). Catalysed by acetyl-CoA acyltransferase: fadA_1, pcaF_2, pcaF_3, fadA_4, fadI_3.
  OPC6-CoA <=> trans-2-Enoyl-OPC6-CoA. OPC6-CoA + FAD <=> trans-2-Enoyl-OPC6-CoA + FADH2 (R07892, EC 1.3.3.6). Catalysed by acyl-CoA oxidase: NCTC11293_03719.
  3-Oxo-OPC6-CoA <=> OPC4-CoA. OPC4-CoA + Acetyl-CoA <=> CoA + 3-Oxo-OPC6-CoA (R07895, EC 2.3.1.16). Catalysed by acetyl-CoA acyltransferase: fadA_1, pcaF_2, pcaF_3, fadA_4, fadI_3.
  OPC4-CoA <=> trans-2-Enoyl-OPC4-CoA. OPC4-CoA + FAD <=> trans-2-Enoyl-OPC4-CoA + FADH2 (R07896, EC 1.3.3.6). Catalysed by acyl-CoA oxidase: NCTC11293_03719.
  3-Oxo-OPC4-CoA <=> (+)-7-Isojasmonic acid CoA. (+)-7-Isojasmonic acid CoA + Acetyl-CoA <=> CoA + 3-Oxo-OPC4-CoA (R07899, EC 2.3.1.16). Catalysed by acetyl-CoA acyltransferase: fadA_1, pcaF_2, pcaF_3, fadA_4, fadI_3.
  (2S)-Ethylmalonyl-CoA <=> (2R)-Ethylmalonyl-CoA (R09979, EC 5.1.99.1). Catalysed by methylmalonyl-CoA/ethylmalonyl-CoA epimerase: NCTC11293_01961.
  2-Oxoglutarate <=> L-Glutamate. L-Glutamate + NADP+ + H2O <=> 2-Oxoglutarate + Ammonia + NADPH + H+ (R00248, EC 1.4.1.13). Catalysed by glutamate synthase (NADPH) large chain: gltB (NCTC11293_00806); glutamate synthase (NADPH) small chain: gltD (NCTC11293_00807).
  5'-Methylthioadenosine <=> S-Methyl-5-thio-D-ribose 1-phosphate. 5'-Methylthioadenosine + Orthophosphate <=> Adenine + S-Methyl-5-thio-D-ribose 1-phosphate (R01402, EC 2.4.2.28). Catalysed by 5'-methylthioadenosine phosphorylase: mtnP (NCTC11293_01654); purine-nucleoside/S-methyl-5'-thioadenosine phosphorylase / adenosine deaminase: yfiH.
